Pathway: Biosynthesis of amino acids - Gardnerella swidsinskii
KEGG pathway gsw01230
Organism: Gardnerella swidsinskii (Prokaryotes > Bacteria > Actinomycetota > Gardnerella)
The steps and any description are KEGG's general ones. This genome's genes are matched to them by orthology.
Class: Pathway map

This map presents a modular architecture of the biosynthesis pathways of twenty amino acids, which may be viewed as consisting of the core part and its extensions. The core part is the KEGG module for conversion of three-carbon compounds from glyceraldehyde-3P to pyruvate, together with the pathways around serine and glycine. This KEGG module is the most conserved one in the KEGG MODULE database and is found in almost all the completely sequenced genomes. The extensions are the pathways containing the reaction modules RM001, RM033, RM032, and RM002 for biosynthesis of branched-chain amino acids (left) and basic amino acids (bottom), and the pathways for biosynthesis of histidine and aromatic amino acids (top right). It is interesting to note that the so-called essential amino acids that cannot be synthesized in human and other organisms generally appear in these extensions. Furthermore, the bottom extension of basic amino acids appears to be most divergent containing multiple pathways for lysine biosynthesis and multiple gene sets for arginine biosynthesis.

Glycolysis, core module involving three-carbon compounds (module M00002, complete in this genome):
(1) Glycerone phosphate <=> D-Glyceraldehyde 3-phosphate. D-Glyceraldehyde 3-phosphate <=> Glycerone phosphate (R01015, EC 5.3.1.1). Catalysed by triosephosphate isomerase (TIM): tpiA (K9E37_01145).
(2) D-Glyceraldehyde 3-phosphate <=> 3-Phospho-D-glyceroyl phosphate. D-Glyceraldehyde 3-phosphate + Orthophosphate + NAD+ <=> 3-Phospho-D-glyceroyl phosphate + NADH + H+ (R01061, EC 1.2.1.12). Catalysed by glyceraldehyde 3-phosphate dehydrogenase (phosphorylating): gap (K9E37_05470).
(3) 3-Phospho-D-glyceroyl phosphate <=> 3-Phospho-D-glycerate. ATP + 3-Phospho-D-glycerate <=> ADP + 3-Phospho-D-glyceroyl phosphate (R01512, EC 2.7.2.3). Catalysed by phosphoglycerate kinase: K9E37_01150.
(4) 3-Phospho-D-glycerate <=> 2-Phospho-D-glycerate. 2-Phospho-D-glycerate <=> 3-Phospho-D-glycerate (R01518, EC 5.4.2.11). Catalysed by 2,3-bisphosphoglycerate-dependent phosphoglycerate mutase: K9E37_05070.
(5) 2-Phospho-D-glycerate <=> Phosphoenolpyruvate. 2-Phospho-D-glycerate <=> Phosphoenolpyruvate + H2O (R00658, EC 4.2.1.11). Catalysed by enolase 1/2/3: eno (K9E37_00030).
(6) Phosphoenolpyruvate => Pyruvate. ATP + Pyruvate <=> ADP + Phosphoenolpyruvate (R00200, EC 2.7.1.40). Catalysed by pyruvate kinase: pyk (K9E37_06155).

Threonine biosynthesis, aspartate => homoserine => threonine (module M00018, complete in this genome):
(1) L-Aspartate => 4-Phospho-L-aspartate. ATP + L-Aspartate <=> ADP + 4-Phospho-L-aspartate (R00480, EC 2.7.2.4). Catalysed by aspartate kinase: K9E37_03740.
(2) 4-Phospho-L-aspartate => L-Aspartate 4-semialdehyde. L-Aspartate 4-semialdehyde + Orthophosphate + NADP+ <=> 4-Phospho-L-aspartate + NADPH + H+ (R02291, EC 1.2.1.11). Catalysed by aspartate-semialdehyde dehydrogenase: K9E37_03750.
(3) L-Aspartate 4-semialdehyde => L-Homoserine. L-Homoserine + NAD+ <=> L-Aspartate 4-semialdehyde + NADH + H+ (R01773, EC 1.1.1.3). Catalysed by homoserine dehydrogenase: K9E37_02565. Alternatively: L-Homoserine + NADP+ <=> L-Aspartate 4-semialdehyde + NADPH + H+ (R01775, EC 1.1.1.3). Catalysed by homoserine dehydrogenase: K9E37_02565.
(4) L-Homoserine => O-Phospho-L-homoserine. ATP + L-Homoserine <=> ADP + O-Phospho-L-homoserine (R01771, EC 2.7.1.39). Catalysed by homoserine kinase: thrB (K9E37_02560).
(5) O-Phospho-L-homoserine => L-Threonine. O-Phospho-L-homoserine + H2O <=> L-Threonine + Orthophosphate (R01466, EC 4.2.3.1). Catalysed by threonine synthase: thrC (K9E37_01445).

Pentose phosphate pathway, non-oxidative phase, fructose-6P => ribose-5P (module M00007, complete in this genome):
(1) D-Fructose 6-phosphate + D-Glyceraldehyde 3-phosphate <=> D-Erythrose 4-phosphate + D-Xylulose 5-phosphate (R01067, EC 2.2.1.1). Catalysed by transketolase: tkt (K9E37_01120).
(2) D-Erythrose 4-phosphate + D-Fructose 6-phosphate <=> Sedoheptulose 7-phosphate + D-Glyceraldehyde 3-phosphate. Sedoheptulose 7-phosphate + D-Glyceraldehyde 3-phosphate <=> D-Erythrose 4-phosphate + D-Fructose 6-phosphate (R08575, EC 2.2.1.2). Catalysed by transaldolase: tal (K9E37_01125).
(3) Sedoheptulose 7-phosphate + D-Glyceraldehyde 3-phosphate <=> D-Ribose 5-phosphate + D-Xylulose 5-phosphate (R01641, EC 2.2.1.1). Catalysed by transketolase: tkt.
(4) D-Xylulose 5-phosphate <=> D-Ribulose 5-phosphate. D-Ribulose 5-phosphate <=> D-Xylulose 5-phosphate (R01529, EC 5.1.3.1). Catalysed by ribulose-phosphate 3-epimerase: rpe (K9E37_00680).
(5) D-Ribulose 5-phosphate <=> D-Ribose 5-phosphate. D-Ribose 5-phosphate <=> D-Ribulose 5-phosphate (R01056, EC 5.3.1.6). Catalysed by ribose 5-phosphate isomerase A: rpiA (K9E37_04620).

Proline biosynthesis, glutamate => proline (module M00015, complete in this genome):
(1) L-Glutamate => L-Glutamyl 5-phosphate. ATP + L-Glutamate <=> ADP + L-Glutamyl 5-phosphate (R00239, EC 2.7.2.11). Catalysed by glutamate 5-kinase: proB (K9E37_02510).
(2) L-Glutamyl 5-phosphate => L-Glutamate 5-semialdehyde. L-Glutamate 5-semialdehyde + Orthophosphate + NADP+ <=> L-Glutamyl 5-phosphate + NADPH + H+ (R03313, EC 1.2.1.41). Catalysed by glutamate-5-semialdehyde dehydrogenase: K9E37_01440.
(3) L-Glutamate 5-semialdehyde => (S)-1-Pyrroline-5-carboxylate. L-Glutamate 5-semialdehyde <=> (S)-1-Pyrroline-5-carboxylate + H2O (R03314). Non-enzymatic.
(4) (S)-1-Pyrroline-5-carboxylate => L-Proline. L-Proline + NADP+ <=> (S)-1-Pyrroline-5-carboxylate + NADPH + H+ (R01251, EC 1.5.1.2). Catalysed by pyrroline-5-carboxylate reductase: proC (K9E37_06365).

Methionine biosynthesis, aspartate => homoserine => methionine (module M00017, partly present):
(1) L-Aspartate => 4-Phospho-L-aspartate. Reaction R00480 (K9E37_03740), as in step 1 of module M00018.
(2) 4-Phospho-L-aspartate => L-Aspartate 4-semialdehyde. Reaction R02291 (K9E37_03750), as in step 2 of module M00018.
(3) L-Aspartate 4-semialdehyde => L-Homoserine. Reaction R01773 (K9E37_02565), as in step 3 of module M00018. Alternatively: Reaction R01775 (K9E37_02565), as in step 3 of module M00018.
(4) L-Homoserine => O-Succinyl-L-homoserine. Succinyl-CoA + L-Homoserine <=> CoA + O-Succinyl-L-homoserine (R01777, EC 2.3.1.46). Catalysed by homoserine O-succinyltransferase/O-acetyltransferase: metA (K9E37_03850).
(5) O-Succinyl-L-homoserine => L-Cystathionine. Reaction R03260. No gene is listed for this step.
(6) From the product of step 3: L-Homoserine => O-Phospho-L-homoserine. Reaction R01771 (thrB), as in step 4 of module M00018.
(7) O-Phospho-L-homoserine => L-Cystathionine. Reaction R13363. No gene is listed for this step.
(8) L-Cystathionine => L-Homocysteine. Reaction R01286. No gene is listed for this step.
(9) L-Homocysteine => L-Methionine. 5-Methyltetrahydropteroyltri-L-glutamate + L-Homocysteine <=> Tetrahydropteroyltri-L-glutamate + L-Methionine (R04405, EC 2.1.1.14). Catalysed by 5-methyltetrahydropteroyltriglutamate--homocysteine methyltransferase: metE (K9E37_01275).

Shikimate pathway, phosphoenolpyruvate + erythrose-4P => chorismate (module M00022, partly present):
(1) Phosphoenolpyruvate + D-Erythrose 4-phosphate => 2-Dehydro-3-deoxy-D-arabino-heptonate 7-phosphate. Phosphoenolpyruvate + D-Erythrose 4-phosphate + H2O <=> 2-Dehydro-3-deoxy-D-arabino-heptonate 7-phosphate + Orthophosphate (R01826, EC 2.5.1.54). Catalysed by 3-deoxy-7-phosphoheptulonate synthase: K9E37_04210.
(2) 2-Dehydro-3-deoxy-D-arabino-heptonate 7-phosphate => 3-Dehydroquinate. 2-Dehydro-3-deoxy-D-arabino-heptonate 7-phosphate <=> 3-Dehydroquinate + Orthophosphate (R03083, EC 4.2.3.4). Catalysed by shikimate kinase / 3-dehydroquinate synthase: K9E37_05000.
(3) 3-Dehydroquinate => 3-Dehydroshikimate. 3-Dehydroquinate <=> 3-Dehydroshikimate + H2O (R03084, EC 4.2.1.10). Catalysed by 3-dehydroquinate dehydratase II: K9E37_05005.
(4) 3-Dehydroshikimate => Shikimate. Reaction R02413. No gene is listed for this step.
(5) Shikimate => Shikimate 3-phosphate. ATP + Shikimate <=> ADP + Shikimate 3-phosphate (R02412, EC 2.7.1.71). Catalysed by shikimate kinase / 3-dehydroquinate synthase: K9E37_05000.
(6) Shikimate 3-phosphate => 5-O-(1-Carboxyvinyl)-3-phosphoshikimate. Phosphoenolpyruvate + Shikimate 3-phosphate <=> Orthophosphate + 5-O-(1-Carboxyvinyl)-3-phosphoshikimate (R03460, EC 2.5.1.19). Catalysed by 3-phosphoshikimate 1-carboxyvinyltransferase: aroA (K9E37_06230).
(7) 5-O-(1-Carboxyvinyl)-3-phosphoshikimate => Chorismate. 5-O-(1-Carboxyvinyl)-3-phosphoshikimate <=> Chorismate + Orthophosphate (R01714, EC 4.2.3.5). Catalysed by chorismate synthase: aroC (K9E37_04995).

Phenylalanine biosynthesis, chorismate => phenylpyruvate => phenylalanine (module M00024, partly present):
(1) Chorismate <=> Prephenate (R01715, EC 5.4.99.5). Catalysed by chorismate mutase: K9E37_03665; chorismate mutase / prephenate dehydratase: K9E37_05520.
(2) Prephenate => Phenylpyruvate. Prephenate <=> Phenylpyruvate + H2O + CO2 (R01373, EC 4.2.1.51). Catalysed by chorismate mutase / prephenate dehydratase: K9E37_05520.
(3) Phenylpyruvate => L-Phenylalanine. L-Phenylalanine + 2-Oxoglutarate <=> Phenylpyruvate + L-Glutamate (R00694, EC 2.6.1.1, 2.6.1.9). Catalysed by aspartate aminotransferase: K9E37_02505; histidinol-phosphate aminotransferase: hisC (K9E37_04300).

Tyrosine biosynthesis, chorismate => HPP => tyrosine (module M00025, partly present):
(1) Chorismate => Prephenate. Reaction R01715 (K9E37_03665, K9E37_05520), as in step 1 of module M00024.
(2) Prephenate => 3-(4-Hydroxyphenyl)pyruvate. Prephenate + NAD+ <=> 3-(4-Hydroxyphenyl)pyruvate + CO2 + NADH + H+ (R01728, EC 1.3.1.12). Catalysed by prephenate dehydrogenase: K9E37_05525.
(3) 3-(4-Hydroxyphenyl)pyruvate => L-Tyrosine. L-Tyrosine + 2-Oxoglutarate <=> 3-(4-Hydroxyphenyl)pyruvate + L-Glutamate (R00734, EC 2.6.1.1, 2.6.1.9). Catalysed by aspartate aminotransferase: K9E37_02505; histidinol-phosphate aminotransferase: hisC.

Cysteine biosynthesis, methionine => cysteine (module M00609, partly present):
(1) L-Methionine => S-Adenosyl-L-methionine. Orthophosphate + Diphosphate + S-Adenosyl-L-methionine <=> ATP + L-Methionine + H2O (R00177, EC 2.5.1.6). Catalysed by S-adenosylmethionine synthetase: metK (K9E37_01175).
(2) S-Adenosyl-L-methionine => S-Adenosyl-L-homocysteine. Reaction R10404. No gene is listed for this step.
(3) S-Adenosyl-L-homocysteine => S-Ribosyl-L-homocysteine. S-Adenosyl-L-homocysteine + H2O <=> S-Ribosyl-L-homocysteine + Adenine (R00194, EC 3.2.2.9). Catalysed by adenosylhomocysteine nucleosidase: mtnN (K9E37_04220).
(4) S-Ribosyl-L-homocysteine => L-Homocysteine. S-Ribosyl-L-homocysteine <=> (S)-4,5-Dihydroxypentane-2,3-dione + L-Homocysteine (R01291, EC 4.4.1.21). Catalysed by S-ribosylhomocysteine lyase: K9E37_01620.
(5) L-Homocysteine => L-Cystathionine. Reaction R10305. No gene is listed for this step.
(6) L-Cystathionine => L-Cysteine. Reaction R01001. No gene is listed for this step.

Arginine biosynthesis, ornithine => arginine (module M00844, partly present):
(1) Carbamoyl phosphate + L-Ornithine => L-Citrulline. Reaction R01398. No gene is listed for this step.
(2) L-Citrulline + L-Aspartate => N-(L-Arginino)succinate. ATP + L-Citrulline + L-Aspartate <=> AMP + Diphosphate + N-(L-Arginino)succinate (R01954, EC 6.3.4.5). Catalysed by argininosuccinate synthase: K9E37_00090.
(3) N-(L-Arginino)succinate => L-Arginine + Fumarate. N-(L-Arginino)succinate <=> Fumarate + L-Arginine (R01086, EC 4.3.2.1). Catalysed by argininosuccinate lyase: argH (K9E37_00095).

Further reactions:
  Pyruvate => (S)-2-Acetolactate. (S)-2-Acetolactate + CO2 <=> 2 Pyruvate (R00226, EC 2.2.1.6). Catalysed by acetolactate synthase I/II/III large subunit: K9E37_01565.
  3-Methyl-2-oxobutanoic acid <=> L-Valine. L-Valine + 2-Oxoglutarate <=> 3-Methyl-2-oxobutanoic acid + L-Glutamate (R01214, EC 2.6.1.42). Catalysed by branched-chain amino acid aminotransferase: K9E37_00945.
  2-Oxobutanoate => (S)-2-Aceto-2-hydroxybutanoate. Pyruvate + 2-Oxobutanoate <=> (S)-2-Aceto-2-hydroxybutanoate + CO2 (R08648, EC 2.2.1.6). Catalysed by acetolactate synthase I/II/III large subunit: K9E37_01565.
  (S)-3-Methyl-2-oxopentanoic acid <=> L-Isoleucine. L-Isoleucine + 2-Oxoglutarate <=> (S)-3-Methyl-2-oxopentanoic acid + L-Glutamate (R02199, EC 2.6.1.42). Catalysed by branched-chain amino acid aminotransferase: K9E37_00945.
  Indoleglycerol phosphate => L-Tryptophan. L-Serine + Indoleglycerol phosphate <=> L-Tryptophan + D-Glyceraldehyde 3-phosphate + H2O (R02722, EC 4.2.1.20). Catalysed by tryptophan synthase beta chain: trpB (K9E37_03130).
  D-Fructose 1,6-bisphosphate <=> D-Glyceraldehyde 3-phosphate. D-Fructose 1,6-bisphosphate <=> Glycerone phosphate + D-Glyceraldehyde 3-phosphate (R01068, EC 4.1.2.13). Catalysed by fructose-bisphosphate aldolase, class II: fbaA (K9E37_03670).
  O-Phospho-L-serine => L-Serine. O-Phospho-L-serine + H2O <=> L-Serine + Orthophosphate (R00582, EC 3.1.3.3). Catalysed by phosphoserine phosphatase: serB (K9E37_01100).
  L-Arogenate => L-Phenylalanine. L-Arogenate <=> L-Phenylalanine + H2O + CO2 (R00691, EC 4.2.1.51). Catalysed by chorismate mutase / prephenate dehydratase: K9E37_05520.
  L-Serine => O-Acetyl-L-serine. L-Serine + Acetyl-CoA <=> O-Acetyl-L-serine + CoA (R00586, EC 2.3.1.30). Catalysed by serine O-acetyltransferase: K9E37_05860.
  D-Ribose 5-phosphate => 5-Phospho-alpha-D-ribose 1-diphosphate. ATP + D-Ribose 5-phosphate <=> AMP + 5-Phospho-alpha-D-ribose 1-diphosphate (R01049, EC 2.7.6.1). Catalysed by ribose-phosphate pyrophosphokinase: K9E37_01425, K9E37_02290.
  3-(Imidazol-4-yl)-2-oxopropyl phosphate => L-Histidinol phosphate. L-Histidinol phosphate + 2-Oxoglutarate <=> 3-(Imidazol-4-yl)-2-oxopropyl phosphate + L-Glutamate (R03243, EC 2.6.1.9). Catalysed by histidinol-phosphate aminotransferase: hisC.
  L-Aspartate <=> Oxaloacetate. L-Aspartate + 2-Oxoglutarate <=> Oxaloacetate + L-Glutamate (R00355, EC 2.6.1.1). Catalysed by aspartate aminotransferase: K9E37_02505.
  L-Aspartate => L-Asparagine. ATP + L-Aspartate + L-Glutamine + H2O <=> AMP + Diphosphate + L-Asparagine + L-Glutamate (R00578, EC 6.3.5.4). Catalysed by asparagine synthase (glutamine-hydrolysing): asnB (K9E37_05480).
  L-Glutamate => L-Glutamine. ATP + L-Glutamate + Ammonia <=> ADP + Orthophosphate + L-Glutamine (R00253, EC 6.3.1.2). Catalysed by glutamine synthetase: glnA (K9E37_01985), glnA (K9E37_02120).
  L-Serine => Pyruvate. L-Serine <=> Pyruvate + Ammonia (R00220, EC 4.3.1.17). Catalysed by L-serine dehydratase: K9E37_05965.
  2-Oxoglutarate <=> L-Glutamate. L-Alanine + 2-Oxoglutarate <=> Pyruvate + L-Glutamate (R00258, EC 2.6.1.2). Catalysed by alanine-synthesizing transaminase: K9E37_02935.
  (S)-1-Pyrroline-5-carboxylate => L-Proline. L-Proline + NAD+ <=> (S)-1-Pyrroline-5-carboxylate + NADH + H+ (R01248, EC 1.5.1.2). Catalysed by pyrroline-5-carboxylate reductase: proC.
  L-Leucine <=> 4-Methyl-2-oxopentanoate. L-Leucine + 2-Oxoglutarate <=> 4-Methyl-2-oxopentanoate + L-Glutamate (R01090, EC 2.6.1.42). Catalysed by branched-chain amino acid aminotransferase: K9E37_00945.

Modules complete in this genome:
  Glycolysis, core module involving three-carbon compounds (M00002)
  PRPP biosynthesis, ribose-5P => PRPP (M00005)
  Pentose phosphate pathway, non-oxidative phase, fructose-6P => ribose-5P (M00007)
  Proline biosynthesis, glutamate => proline (M00015)
  Threonine biosynthesis, aspartate => homoserine => threonine (M00018)
